Pathway: Ascorbate and aldarate metabolism - Ruegeria sp. YS9
KEGG pathway ruy00053
Organism: Ruegeria sp. YS9 (Prokaryotes > Bacteria > Alphaproteobacteria > Ruegeria)
Genes are placed on KEGG's reference pathway by orthology. The organism may not use every step.
Only part of this genome's gene assignments is listed here.
Class: Metabolism > Carbohydrate metabolism

Reactions
* D-Glucuronolactone <=> D-Glucarate. D-Glucuronolactone + NAD+ + 2 H2O <=> D-Glucarate + NADH + H+ (R02957, EC 1.2.1.3). Catalysed by aldehyde dehydrogenase (NAD+): NOR97_14035, NOR97_14205, NOR97_14475.
* 2,5-Dioxopentanoate <=> 2-Oxoglutarate. 2,5-Dioxopentanoate + NADP+ + H2O <=> 2-Oxoglutarate + NADPH + H+ (R00264, EC 1.2.1.26, 1.2.1.3). Catalysed by aldehyde dehydrogenase (NAD+): NOR97_14035, NOR97_14205, NOR97_14475; 2,5-dioxopentanoate dehydrogenase: NOR97_19655.
